One subsystem of The Consensus Genome-Scale Metabolic Model of Yeast (hongzhonglu/digital_cell_course), a genome-scale metabolic model of Saccharomyces cerevisiae S288C: 15 reactions and 20 genes.

reaction | equation | compartment | EC | gene rule | PMID
deoxyribokinase | 2-deoxy-D-ribose + ATP → 2-deoxy-D-ribose 5-phosphate + ADP + H+ | cytoplasm | 2.7.1.15 | RBK1 | -
phosphoglucomutase | D-glucose 6-phosphate ⇌ D-glucose 1-phosphate | cytoplasm | 5.4.2.2 | PGM2 or PGM1 | 18042468, 8119301
phosphopentomutase | alpha-D-ribose 1-phosphate(2-) ⇌ ribose-5-phosphate | cytoplasm | 5.4.2.2, 5.4.2.7 | PGM1 or PGM2 or PRM15 | -
phosphoribosylpyrophosphate synthetase | ATP + ribose-5-phosphate → AMP + H+ + PRPP | cytoplasm | 2.7.6.1 | (PRS1 and PRS2) or (PRS1 and PRS3) or (PRS1 and PRS4) or (PRS2 and PRS5) or (PRS4 and PRS5) | 10212224
ribose-5-phosphate isomerase | D-ribulose 5-phosphate ⇌ ribose-5-phosphate | cytoplasm | 5.3.1.6 | RKI1 | 9763699
transketolase 1 | D-xylulose 5-phosphate + ribose-5-phosphate ⇌ glyceraldehyde 3-phosphate + sedoheptulose 7-phosphate | cytoplasm | 2.2.1.1 | TKL2 or TKL1 | 8268320
transaldolase | glyceraldehyde 3-phosphate + sedoheptulose 7-phosphate ⇌ D-erythrose 4-phosphate + D-fructose 6-phosphate | cytoplasm | 2.2.1.2 | NQM1 or TAL1 | 8300619
transketolase 2 | D-erythrose 4-phosphate + D-xylulose 5-phosphate ⇌ D-fructose 6-phosphate + glyceraldehyde 3-phosphate | cytoplasm | 2.2.1.1 | TKL2 or TKL1 | -
ribokinase | ATP + D-ribose → ADP + H+ + ribose-5-phosphate | cytoplasm | 2.7.1.15 | RBK1 | 1964349
D-Gluconate:NADP+ 5-oxidoreductase | H+ + NADPH + 5-dehydro-D-gluconate → NADP(+) + D-gluconate | cytoplasm | 1.1.1.-, 1.1.1.69 | - | -
glucose 6-phosphate dehydrogenase | D-glucose 6-phosphate + NADP(+) → 6-O-phosphono-D-glucono-1,5-lactone + H+ + NADPH | cytoplasm | 1.1.1.49 | ZWF1 | 2269430
6-phosphogluconolactonase | 6-O-phosphono-D-glucono-1,5-lactone + H2O → 6-phospho-D-gluconate + H+ | cytoplasm | 3.1.1.31 | SOL4 or SOL3 | 14454532
phosphogluconate dehydrogenase | 6-phospho-D-gluconate + NADP(+) → CO2 + D-ribulose 5-phosphate + NADPH | cytoplasm | 1.1.1.44 | GND2 or GND1 | 24626
ribulose 5-phosphate 3-epimerase | D-ribulose 5-phosphate ⇌ D-xylulose 5-phosphate | cytoplasm | 5.1.3.1 | RPE1 | 9032985
6-phosphogluconate phosphatase | 6-phospho-D-gluconate + H2O → phosphate + D-gluconate | cytoplasm | 3.1.3.-, 3.1.3.2, 3.1.3.29 | - | -

Genes: SOL4, SOL3, RBK1, ZWF1, PGM2, PGM1, GND2, GND1, PRM15, PRS1, PRS2, PRS3, PRS4, PRS5, RKI1, RPE1, NQM1, TAL1, TKL2, TKL1

Subsystem: Pentose phosphate pathway